PJ (cumbof/muODE): ammonia assimilation cycle III
Organism: an organism or community that the file does not name
8 reactions and 8 genes.

reaction | equation | compartment | EC | gene rule | PMID
rxn00342_c0: L-Asparagine amidohydrolase | H2O + L-Asparagine -> NH3 + L-Aspartate | cytosol | 3.5.1.38, 3.5.1.1 | CP102285_1_2172 | -
rxn00347_c0: L-Aspartate ammonia-lyase | L-Aspartate -> NH3 + Fumarate | cytosol | 3.5.1.38, 3.5.1.1 | CP102285_1_2172 | -
rxn01153_c0: D-Glutamine amidohydrolase | H2O + D-Glutamine -> NH3 + D-Glutamate | cytosol | 3.5.1.38, 3.5.1.1 | CP102285_1_2172 | -
rxn31278_c0: glutamine synthetase, putative | ATP + NH3 + Undecaprenyl-diphospho-N-acetylmuramoyl-(N-acetylglucosamine)-L-alanyl-D-glutamyl-L-lysyl-D-alanyl-D-alanine -> Phosphate + H+ + ADP + Undecaprenyl-diphospho-N-acetylmuramoyl-(N-acetylglucosamine)-L-alanyl-D-glutaminyl-L-lysyl-D-alanyl-D-alanine | cytosol | 6.3.1.2 | CP102285_1_1583 or CP102285_1_3845 | -
rxn31279_c0: glutamine synthetase, putative | ATP + NH3 + Undecaprenyl-diphospho-N-acetylmuramoyl--N-acetylglucosamine-L-ala-D-glu-meso-2-6-diaminopimeloyl-D-ala-D-ala -> Phosphate + H+ + ADP + Undecaprenyl-diphospho-N-acetylmuramoyl-(N-acetylglucosamine)-L-alanyl-D-glutaminyl-meso-2,6-diaminopimeloyl-D-alanyl-D-alanine | cytosol | 6.3.1.2 | CP102285_1_1583 or CP102285_1_3845 | -
rxn00184_c0: L-Glutamate:NADP+ oxidoreductase (deaminating) | H2O + NADP + L-Glutamate <-> H+ + NADPH + 2-Oxoglutarate + NH3 | cytosol | 1.4.1.3, 1.4.1.4 | (CP102285_1_1573 and (CP102285_1_1574 or CP102285_1_3766)) or CP102285_1_2219 or CP102285_1_2226 | -
rxn00187_c0: L-Glutamate:ammonia ligase (ADP-forming) | ATP + L-Glutamate + NH3 -> Phosphate + H+ + ADP + L-Glutamine | cytosol | 6.3.1.2 | CP102285_1_1583 or CP102285_1_3845 | -
rxn00189_c0: L-Glutamine amidohydrolase | H2O + L-Glutamine -> L-Glutamate + NH3 | cytosol | 3.5.1.38, 3.5.1.1 | CP102285_1_2172 | -

Genes: CP102285_1_1573, CP102285_1_1574, CP102285_1_3766, CP102285_1_2219, CP102285_1_2226, CP102285_1_1583, CP102285_1_3845, CP102285_1_2172